Reactions with no subsystem in an organism or community that the file does not name
Subsystem of iCTH775 (maranasgroup/iCTH669), a genome-scale metabolic model of an organism or community that the file does not name. It holds 44 reactions and 124 genes.

reaction | equation | compartment | EC | gene rule | PMID
APL: 2-Acetolactate pyruvate-lyase (carboxylating) | 2 Hydroxyethyl ThPP c + Pyruvate_c -> ALCTT_c + TPP_c | cytosol | 2.2.1.6 | CLO1313_RS00530_CDS_1 [CLO1313_RS00530] or CLO1313_RS00535_CDS_1 [CLO1313_RS00535] or CLO1313_RS01575_CDS_1 [CLO1313_RS01575] | -
TRNACTPAT: CTP:tRNA cytidylyltransferase | CTP_c + cpd28576_c -> PPi_c + trnacyt | cytosol | 2.7.7.72 | CLO1313_RS04405_CDS_1 [CLO1313_RS04405] or CLO1313_RS07765_CDS_1 [CLO1313_RS07765] | -
other_biomass: C. therm biomass objective function for cellulose grown cultures, other components | 0.745271 K plus c + 0.107341 Mg_c + 0.0036403 Iron (Fe3+) + 0.00338162 Ca2 plus c + 0.0151798 Phosphate_c + 0.000968343 PPi_c + 0.0173092 NAD_c + 0.00499027 AMP_c + 0.0031965 ATP_c + 0.00274462 ADP_c + 0.00109578 CMP_c + 0.00100075 NADP_c + 0.000578699 CTP_c + 0.000564103 GMP_c + 0.000462947 GTP_c + 0.000277048 CDP_c + 0.000224862 NADPH_c + 0.000209928 GTP_c + 0.00364719 glycerol teichoic acid unlinked unsubstituted + 0.00236238 Alanyl-glycerol teichoic acid + 0.00183095 glycerol teichoic acid unlinked glucose substituted + 0.00314474 minor teichoic acid (tcam, acetylgalactosamine glucose phosphate) -> biomass sub-pseudometabolite, all other components | cytosol | - | CLO1313_RS07070_CDS_1 [CLO1313_RS07070] or CLO1313_RS14510_CDS_1 [CLO1313_RS14510] or CLO1313_RS03210_CDS_1 [CLO1313_RS03210] or CLO1313_RS09150_CDS_1 [CLO1313_RS09150] or CLO1313_RS09045_CDS_1 [CLO1313_RS09045] or CLO1313_RS02665_CDS_1 [CLO1313_RS02665] or CLO1313_RS11155_CDS_1 [CLO1313_RS11155] or CLO1313_RS09915_CDS_1 [CLO1313_RS09915] or CLO1313_RS11090_CDS_1 [CLO1313_RS11090] or CLO1313_RS08010_CDS_1 [CLO1313_RS08010] or CLO1313_RS15440_CDS_1 [CLO1313_RS15440] or CLO1313_RS08090_CDS_1 [CLO1313_RS08090] or CLO1313_RS07205_CDS_1 [CLO1313_RS07205] or CLO1313_RS04370_CDS_1 [CLO1313_RS04370] or CLO1313_RS13955_CDS_1 [CLO1313_RS13955] or CLO1313_RS07470_CDS_1 [CLO1313_RS07470] or CLO1313_RS02020_CDS_1 [CLO1313_RS02020] or CLO1313_RS07515_CDS_1 [CLO1313_RS07515] or CLO1313_RS03220_CDS_1 [CLO1313_RS03220] or CLO1313_RS09910_CDS_1 [CLO1313_RS09910] or CLO1313_RS02025_CDS_1 [CLO1313_RS02025] or CLO1313_RS08560_CDS_1 [CLO1313_RS08560] or CLO1313_RS08595_CDS_1 [CLO1313_RS08595] or CLO1313_RS09145_CDS_1 [CLO1313_RS09145] or CLO1313_RS10235_CDS_1 [CLO1313_RS10235] or CLO1313_RS12825_CDS_1 [CLO1313_RS12825] or CLO1313_RS09890_CDS_1 [CLO1313_RS09890] or CLO1313_RS04360_CDS_1 [CLO1313_RS04360] or CLO1313_RS13380_CDS_1 [CLO1313_RS13380] or CLO1313_RS09185_CDS_1 [CLO1313_RS09185] or CLO1313_RS02085_CDS_1 [CLO1313_RS02085] or CLO1313_RS08380_CDS_1 [CLO1313_RS08380] or CLO1313_RS08095_CDS_1 [CLO1313_RS08095] or CLO1313_RS07080_CDS_1 [CLO1313_RS07080] or CLO1313_RS01785_CDS_1 [CLO1313_RS01785] or CLO1313_RS00705_CDS_1 [CLO1313_RS00705] or CLO1313_RS00915_CDS_1 [CLO1313_RS00915] or CLO1313_RS01780_CDS_1 [CLO1313_RS01780] or CLO1313_RS02010_CDS_1 [CLO1313_RS02010] or CLO1313_RS02120_CDS_1 [CLO1313_RS02120] or CLO1313_RS02200_CDS_1 [CLO1313_RS02200] or CLO1313_RS03545_CDS_1 [CLO1313_RS03545] or CLO1313_RS06605_CDS_1 [CLO1313_RS06605] or CLO1313_RS06630_CDS_1 [CLO1313_RS06630] or CLO1313_RS07895_CDS_1 [CLO1313_RS07895] or CLO1313_RS08015_CDS_1 [CLO1313_RS08015] or CLO1313_RS09035_CDS_1 [CLO1313_RS09035] or CLO1313_RS09190_CDS_1 [CLO1313_RS09190] or CLO1313_RS09635_CDS_1 [CLO1313_RS09635] or CLO1313_RS09905_CDS_1 [CLO1313_RS09905] or CLO1313_RS09925_CDS_1 [CLO1313_RS09925] or CLO1313_RS10065_CDS_1 [CLO1313_RS10065] or CLO1313_RS10750_CDS_1 [CLO1313_RS10750] or CLO1313_RS11010_CDS_1 [CLO1313_RS11010] or CLO1313_RS11085_CDS_1 [CLO1313_RS11085] or CLO1313_RS11345_CDS_1 [CLO1313_RS11345] or CLO1313_RS12460_CDS_1 [CLO1313_RS12460] or CLO1313_RS13020_CDS_1 [CLO1313_RS13020] or CLO1313_RS13665_CDS_1 [CLO1313_RS13665] or CLO1313_RS14110_CDS_1 [CLO1313_RS14110] or CLO1313_RS14190_CDS_1 [CLO1313_RS14190] or CLO1313_RS14195_CDS_1 [CLO1313_RS14195] or CLO1313_RS14250_CDS_1 [CLO1313_RS14250] or CLO1313_RS14345_CDS_1 [CLO1313_RS14345] or CLO1313_RS14960_CDS_1 [CLO1313_RS14960] | -
BIOMASS: C. therm biomass objective function for cellulose grown cultures | biomass sub-pseudometabolite, all other components + biomass sub-pseudometabolite, glycogen component + biomass sub-pseudometabolite, lipid component + biomass sub-pseudometabolite, neucleic acid component + biomass sub-pseudometabolite, protein component + 42.6517 H2O_c + 42.6517 ATP_c -> 42.6517 ADP_c + 42.6517 H plus c + 42.6517 Phosphate_c + biomass pseudometabolite | cytosol | - | CLO1313_RS07070_CDS_1 [CLO1313_RS07070] or CLO1313_RS14510_CDS_1 [CLO1313_RS14510] or CLO1313_RS03210_CDS_1 [CLO1313_RS03210] or CLO1313_RS09150_CDS_1 [CLO1313_RS09150] or CLO1313_RS09045_CDS_1 [CLO1313_RS09045] or CLO1313_RS02665_CDS_1 [CLO1313_RS02665] or CLO1313_RS11155_CDS_1 [CLO1313_RS11155] or CLO1313_RS09915_CDS_1 [CLO1313_RS09915] or CLO1313_RS11090_CDS_1 [CLO1313_RS11090] or CLO1313_RS08010_CDS_1 [CLO1313_RS08010] or CLO1313_RS15440_CDS_1 [CLO1313_RS15440] or CLO1313_RS08090_CDS_1 [CLO1313_RS08090] or CLO1313_RS07205_CDS_1 [CLO1313_RS07205] or CLO1313_RS04370_CDS_1 [CLO1313_RS04370] or CLO1313_RS13955_CDS_1 [CLO1313_RS13955] or CLO1313_RS07470_CDS_1 [CLO1313_RS07470] or CLO1313_RS02020_CDS_1 [CLO1313_RS02020] or CLO1313_RS07515_CDS_1 [CLO1313_RS07515] or CLO1313_RS03220_CDS_1 [CLO1313_RS03220] or CLO1313_RS09910_CDS_1 [CLO1313_RS09910] or CLO1313_RS02025_CDS_1 [CLO1313_RS02025] or CLO1313_RS08560_CDS_1 [CLO1313_RS08560] or CLO1313_RS08595_CDS_1 [CLO1313_RS08595] or CLO1313_RS09145_CDS_1 [CLO1313_RS09145] or CLO1313_RS10235_CDS_1 [CLO1313_RS10235] or CLO1313_RS12825_CDS_1 [CLO1313_RS12825] or CLO1313_RS09890_CDS_1 [CLO1313_RS09890] or CLO1313_RS04360_CDS_1 [CLO1313_RS04360] or CLO1313_RS13380_CDS_1 [CLO1313_RS13380] or CLO1313_RS09185_CDS_1 [CLO1313_RS09185] or CLO1313_RS02085_CDS_1 [CLO1313_RS02085] or CLO1313_RS08380_CDS_1 [CLO1313_RS08380] or CLO1313_RS08095_CDS_1 [CLO1313_RS08095] or CLO1313_RS07080_CDS_1 [CLO1313_RS07080] or CLO1313_RS01785_CDS_1 [CLO1313_RS01785] or CLO1313_RS00705_CDS_1 [CLO1313_RS00705] or CLO1313_RS00915_CDS_1 [CLO1313_RS00915] or CLO1313_RS01780_CDS_1 [CLO1313_RS01780] or CLO1313_RS02010_CDS_1 [CLO1313_RS02010] or CLO1313_RS02120_CDS_1 [CLO1313_RS02120] or CLO1313_RS02200_CDS_1 [CLO1313_RS02200] or CLO1313_RS03545_CDS_1 [CLO1313_RS03545] or CLO1313_RS06605_CDS_1 [CLO1313_RS06605] or CLO1313_RS06630_CDS_1 [CLO1313_RS06630] or CLO1313_RS07895_CDS_1 [CLO1313_RS07895] or CLO1313_RS08015_CDS_1 [CLO1313_RS08015] or CLO1313_RS09035_CDS_1 [CLO1313_RS09035] or CLO1313_RS09190_CDS_1 [CLO1313_RS09190] or CLO1313_RS09635_CDS_1 [CLO1313_RS09635] or CLO1313_RS09905_CDS_1 [CLO1313_RS09905] or CLO1313_RS09925_CDS_1 [CLO1313_RS09925] or CLO1313_RS10065_CDS_1 [CLO1313_RS10065] or CLO1313_RS10750_CDS_1 [CLO1313_RS10750] or CLO1313_RS11010_CDS_1 [CLO1313_RS11010] or CLO1313_RS11085_CDS_1 [CLO1313_RS11085] or CLO1313_RS11345_CDS_1 [CLO1313_RS11345] or CLO1313_RS12460_CDS_1 [CLO1313_RS12460] or CLO1313_RS13020_CDS_1 [CLO1313_RS13020] or CLO1313_RS13665_CDS_1 [CLO1313_RS13665] or CLO1313_RS14110_CDS_1 [CLO1313_RS14110] or CLO1313_RS14190_CDS_1 [CLO1313_RS14190] or CLO1313_RS14195_CDS_1 [CLO1313_RS14195] or CLO1313_RS14250_CDS_1 [CLO1313_RS14250] or CLO1313_RS14345_CDS_1 [CLO1313_RS14345] or CLO1313_RS14960_CDS_1 [CLO1313_RS14960] | -
ACALDy: Acetaldehyde dehydrogenase (acetylating), NADPH-using | Acetyl CoA c + H plus c + NADPH_c -> Acetaldehyde_c + CoA_c + NADP_c | cytosol | - | - | -
HPS: 3-hydroxypropionyl-CoA synthetase (ADP-forming) | Hydracrylic acid c + ATP_c + CoA_c -> 3 Hydroxypropanoyl CoA c + ADP_c + Phosphate_c | cytosol | 3.1.2.4, 6.2.1.- | CLO1313_RS10635_CDS_1 [CLO1313_RS10635] or CLO1313_RS10090_CDS_1 [CLO1313_RS10090] or CLO1313_RS03505_CDS_1 [CLO1313_RS03505] or CLO1313_RS13085_CDS_1 [CLO1313_RS13085] | -
AACPS3MBUT: Acyl-[acyl-carrier-protein] synthetase (3-Methylbutanoyl-CoA) | acyl carrier protein (ACP) + Isovaleryl CoA c <-> isovaleryl ACP c + CoA_c | cytosol | - | - | -
MCACPR: 3-Methylcrotonyl-[acp] reductase | 3mb2cACP + H plus c + NADH_c <-> isovaleryl ACP c + NAD_c | cytosol | 2.3.1.41 | - | -
BC13FAS: Branched chain C13 fatty acid synthesis | isovaleryl ACP c + 11 H plus c + 4 Malonyl acyl carrierprotein c + 8 NADPH_c <-> 5 acyl carrier protein (ACP) + branchc13fa_c + 4 CO2_c + 3 H2O_c + 8 NADP_c | cytosol | 2.3.1.41 | - | -
AACPS3MCR: 3-Methylcrotonyl-CoA: ACP transacylase | Dimethylacryloyl CoA c + acyl carrier protein (ACP) <-> 3mb2cACP + CoA_c | cytosol | - | - | -
BC17FAS: Branched chain C17 fatty acid synthesis | isovaleryl ACP c + 17 H plus c + 6 Malonyl acyl carrierprotein c + 12 NADPH_c <-> 7 acyl carrier protein (ACP) + branchc17fa_c + 6 CO2_c + 5 H2O_c + 12 NADP_c | cytosol | 2.3.1.41 | - | -
MAGS: Monoacyl Glyceride synthesis | 0.022 branchc13fa_c + 0.133 branchc17fa_c + 0.051 Decanoyl ACP c + Glycerol 3 phosphate c + 0.553 hexadecanoyl acp c + 0.062 Stearoyl acyl carrier protein c + 0.054 Myristoyl ACP c + 0.125 2E Hexadecenoyl acp c <-> 0.001 cpd11424_c + 0.845 acyl carrier protein (ACP) | cytosol | 2.3.1.15 | - | -
DAGS: Diacyl Glyceride synthesis | 0.001 cpd11424_c + 0.022 branchc13fa_c + 0.133 branchc17fa_c + 0.051 Decanoyl ACP c + 0.553 hexadecanoyl acp c + 0.062 Stearoyl acyl carrier protein c + 0.054 Myristoyl ACP c + 0.125 2E Hexadecenoyl acp c <-> 0.845 acyl carrier protein (ACP) + 0.001 cpd11422_c | cytosol | 2.3.1.15 | - | -
DAGP: DAGP Phosphatase | H2O_c + 0.001 cpd11422_c -> 0.001 1 2 Diacyl sn glycerol c + H plus c + Phosphate_c | cytosol | 3.1.3.4 | Cthe_1367 or Cthe_2654 | -
GDAGS: Glucosyl DAG synthesis | 0.001 1 2 Diacyl sn glycerol c + 2 UDP glucose c <-> 0.001 diglucosyl-1,2 diacylglycerol + 4 H plus c + 2 UDP_c | cytosol | - | - | -
lipid_biomass: C. therm biomass objective function for cellulose grown cultures, lipid content | 1.7425e-06 d-alanine substituted lipoteichoic acid + 6.60292e-07 glucose substituted lipoteichoic acid + 5.91188e-07 n-acetyl-d-glucosamine substituted lipoteichoic acid + 1.41267e-06 unsubstituted lipoteichoic acid + 8.4209e-06 monoglucosyldiglycerol + 1.09094e-05 diglucosyl-1,2 diacylglycerol + 6.5655e-06 triglucosyl-1,2 diacylglycerol + 1.06799e-06 Cardiolipin_c + 1.73704e-05 Phosphatidylglycerol_c + 2.11459e-06 3-O-L-Lysyl-1-O-phosphatidylglycerol + 5.52286e-05 phosphatidylethanolamine -> biomass sub-pseudometabolite, lipid component | cytosol | - | CLO1313_RS07070_CDS_1 [CLO1313_RS07070] or CLO1313_RS14510_CDS_1 [CLO1313_RS14510] or CLO1313_RS03210_CDS_1 [CLO1313_RS03210] or CLO1313_RS09150_CDS_1 [CLO1313_RS09150] or CLO1313_RS09045_CDS_1 [CLO1313_RS09045] or CLO1313_RS02665_CDS_1 [CLO1313_RS02665] or CLO1313_RS11155_CDS_1 [CLO1313_RS11155] or CLO1313_RS09915_CDS_1 [CLO1313_RS09915] or CLO1313_RS11090_CDS_1 [CLO1313_RS11090] or CLO1313_RS08010_CDS_1 [CLO1313_RS08010] or CLO1313_RS15440_CDS_1 [CLO1313_RS15440] or CLO1313_RS08090_CDS_1 [CLO1313_RS08090] or CLO1313_RS07205_CDS_1 [CLO1313_RS07205] or CLO1313_RS04370_CDS_1 [CLO1313_RS04370] or CLO1313_RS13955_CDS_1 [CLO1313_RS13955] or CLO1313_RS07470_CDS_1 [CLO1313_RS07470] or CLO1313_RS02020_CDS_1 [CLO1313_RS02020] or CLO1313_RS07515_CDS_1 [CLO1313_RS07515] or CLO1313_RS03220_CDS_1 [CLO1313_RS03220] or CLO1313_RS09910_CDS_1 [CLO1313_RS09910] or CLO1313_RS02025_CDS_1 [CLO1313_RS02025] or CLO1313_RS08560_CDS_1 [CLO1313_RS08560] or CLO1313_RS08595_CDS_1 [CLO1313_RS08595] or CLO1313_RS09145_CDS_1 [CLO1313_RS09145] or CLO1313_RS10235_CDS_1 [CLO1313_RS10235] or CLO1313_RS12825_CDS_1 [CLO1313_RS12825] or CLO1313_RS09890_CDS_1 [CLO1313_RS09890] or CLO1313_RS04360_CDS_1 [CLO1313_RS04360] or CLO1313_RS13380_CDS_1 [CLO1313_RS13380] or CLO1313_RS09185_CDS_1 [CLO1313_RS09185] or CLO1313_RS02085_CDS_1 [CLO1313_RS02085] or CLO1313_RS08380_CDS_1 [CLO1313_RS08380] or CLO1313_RS08095_CDS_1 [CLO1313_RS08095] or CLO1313_RS07080_CDS_1 [CLO1313_RS07080] or CLO1313_RS01785_CDS_1 [CLO1313_RS01785] or CLO1313_RS00705_CDS_1 [CLO1313_RS00705] or CLO1313_RS00915_CDS_1 [CLO1313_RS00915] or CLO1313_RS01780_CDS_1 [CLO1313_RS01780] or CLO1313_RS02010_CDS_1 [CLO1313_RS02010] or CLO1313_RS02120_CDS_1 [CLO1313_RS02120] or CLO1313_RS02200_CDS_1 [CLO1313_RS02200] or CLO1313_RS03545_CDS_1 [CLO1313_RS03545] or CLO1313_RS06605_CDS_1 [CLO1313_RS06605] or CLO1313_RS06630_CDS_1 [CLO1313_RS06630] or CLO1313_RS07895_CDS_1 [CLO1313_RS07895] or CLO1313_RS08015_CDS_1 [CLO1313_RS08015] or CLO1313_RS09035_CDS_1 [CLO1313_RS09035] or CLO1313_RS09190_CDS_1 [CLO1313_RS09190] or CLO1313_RS09635_CDS_1 [CLO1313_RS09635] or CLO1313_RS09905_CDS_1 [CLO1313_RS09905] or CLO1313_RS09925_CDS_1 [CLO1313_RS09925] or CLO1313_RS10065_CDS_1 [CLO1313_RS10065] or CLO1313_RS10750_CDS_1 [CLO1313_RS10750] or CLO1313_RS11010_CDS_1 [CLO1313_RS11010] or CLO1313_RS11085_CDS_1 [CLO1313_RS11085] or CLO1313_RS11345_CDS_1 [CLO1313_RS11345] or CLO1313_RS12460_CDS_1 [CLO1313_RS12460] or CLO1313_RS13020_CDS_1 [CLO1313_RS13020] or CLO1313_RS13665_CDS_1 [CLO1313_RS13665] or CLO1313_RS14110_CDS_1 [CLO1313_RS14110] or CLO1313_RS14190_CDS_1 [CLO1313_RS14190] or CLO1313_RS14195_CDS_1 [CLO1313_RS14195] or CLO1313_RS14250_CDS_1 [CLO1313_RS14250] or CLO1313_RS14345_CDS_1 [CLO1313_RS14345] or CLO1313_RS14960_CDS_1 [CLO1313_RS14960] | -
GLAS: Glucosyl-lipoteichoic acid synthesis | 24 CDPglycerol_c + 0.001 diglucosyl-1,2 diacylglycerol + 24 UDP glucose c -> 24 CMP_c + 0.001 glucose substituted lipoteichoic acid + 72 H plus c + 24 UDP_c | cytosol | - | CLO1313_RS10430_CDS_1 [CLO1313_RS10430] or CLO1313_RS10995_CDS_1 [CLO1313_RS10995] | -
CDGSOT: CDP-diacylglycerol-serine O-phosphatidyltransferase | 0.001 cpd11427_c + L Serine c <-> CMP_c + 0.001 L-1-phosphatidylserine | cytosol | 2.7.8.8 | - | -
PHSD: Phosphatidylserine decarboxylase | H plus c + 0.001 L-1-phosphatidylserine -> CO2_c + 0.001 phosphatidylethanolamine | cytosol | - | - | -
TRNACCAT: CTP,CTP,ATP:tRNA cytidylyl,cytidylyl,adenylyltransferase | ATP_c + 2 CTP_c + 3 H plus c + cpd28576_c -> 3 PPi_c + cpd28600_c | cytosol | 2.7.7.72 | CLO1313_RS04405_CDS_1 [CLO1313_RS04405] or CLO1313_RS07765_CDS_1 [CLO1313_RS07765] | -
F6PPT: PPi:D-fructose-6-phosphate 6-phosphotransferase | D fructose 6 phosphate c + PPi_c -> D fructose 1 6 bisphosphate c + H plus c + Phosphate_c | cytosol | 2.7.1.56, 2.7.1.90, 2.7.1.11 | Cthe_1261 or Cthe_0347 | -
TRNACTPAT2: CTP:tRNA cytidylyltransferase | CTP_c + 2 H plus c + trnacyt -> 6 H2O_c + PPi_c + trnacc | cytosol | 2.7.7.72 | CLO1313_RS04405_CDS_1 [CLO1313_RS04405] or CLO1313_RS07765_CDS_1 [CLO1313_RS07765] | -
protein_biomass: C. therm biomass objective function for cellulose grown cultures, protein content | 0.467783 L Alanyl tRNA c + 0.145908 L Arginyl tRNA c + 0.195193 Asn tRNAAsn c + 0.26154 L Aspartyl tRNAAsp c + 0.0594773 L Cysteinyl tRNACys c + 0.311982 L Glutamyl tRNA Glu c + 0.105122 Gln tRNAGln c + 0.60835 Glycyl tRNAGly c + 0.0546745 L Histidyl tRNAHis c + 0.392866 L Isoleucyl tRNAIle c + 0.400734 L Leucyl tRNA c + 0.374779 L Lysine tRNA Lys c + 0.100388 L Methionyl tRNA c + 0.151182 L Phenylalanyl tRNAPhe c + 0.182683 L Prolyl tRNAPro c + 0.358621 L Seryl tRNASer c + 0.26109 L Threonyl tRNAThr c + 0.0250222 L Tryptophanyl tRNATrp c + 0.136086 L Tyrosyl tRNATyr c + 0.375451 L Valyl tRNAVal c + 6.409 H2O_c + 6.409 ATP_c -> 6.409 AMP_c + 6.409 H plus c + 6.409 PPi_c + biomass sub-pseudometabolite, protein component + 0.467783 tRNAAla_c + 0.145908 tRNAArg_c + 0.195193 tRNAAsn_c + 0.26154 tRNAAsp_c + 0.0594773 tRNACys_c + 0.311982 tRNA Glu c + 0.105122 tRNAGln_c + 0.60835 tRNAGly_c + 0.0546745 tRNAHis_c + 0.392866 tRNAIle_c + 0.400734 tRNALeu_c + 0.374779 tRNALys_c + 0.100388 tRNAMet_c + 0.151182 tRNAPhe_c + 0.182683 tRNAPro_c + 0.358621 tRNASer_c + 0.26109 tRNAThr_c + 0.0250222 tRNATrp_c + 0.136086 tRNATyr_c + 0.375451 tRNAVal_c | cytosol | - | CLO1313_RS07070_CDS_1 [CLO1313_RS07070] or CLO1313_RS14510_CDS_1 [CLO1313_RS14510] or CLO1313_RS03210_CDS_1 [CLO1313_RS03210] or CLO1313_RS09150_CDS_1 [CLO1313_RS09150] or CLO1313_RS09045_CDS_1 [CLO1313_RS09045] or CLO1313_RS02665_CDS_1 [CLO1313_RS02665] or CLO1313_RS11155_CDS_1 [CLO1313_RS11155] or CLO1313_RS09915_CDS_1 [CLO1313_RS09915] or CLO1313_RS11090_CDS_1 [CLO1313_RS11090] or CLO1313_RS08010_CDS_1 [CLO1313_RS08010] or CLO1313_RS15440_CDS_1 [CLO1313_RS15440] or CLO1313_RS08090_CDS_1 [CLO1313_RS08090] or CLO1313_RS07205_CDS_1 [CLO1313_RS07205] or CLO1313_RS04370_CDS_1 [CLO1313_RS04370] or CLO1313_RS13955_CDS_1 [CLO1313_RS13955] or CLO1313_RS07470_CDS_1 [CLO1313_RS07470] or CLO1313_RS02020_CDS_1 [CLO1313_RS02020] or CLO1313_RS07515_CDS_1 [CLO1313_RS07515] or CLO1313_RS03220_CDS_1 [CLO1313_RS03220] or CLO1313_RS09910_CDS_1 [CLO1313_RS09910] or CLO1313_RS02025_CDS_1 [CLO1313_RS02025] or CLO1313_RS08560_CDS_1 [CLO1313_RS08560] or CLO1313_RS08595_CDS_1 [CLO1313_RS08595] or CLO1313_RS09145_CDS_1 [CLO1313_RS09145] or CLO1313_RS10235_CDS_1 [CLO1313_RS10235] or CLO1313_RS12825_CDS_1 [CLO1313_RS12825] or CLO1313_RS09890_CDS_1 [CLO1313_RS09890] or CLO1313_RS04360_CDS_1 [CLO1313_RS04360] or CLO1313_RS13380_CDS_1 [CLO1313_RS13380] or CLO1313_RS09185_CDS_1 [CLO1313_RS09185] or CLO1313_RS02085_CDS_1 [CLO1313_RS02085] or CLO1313_RS08380_CDS_1 [CLO1313_RS08380] or CLO1313_RS08095_CDS_1 [CLO1313_RS08095] or CLO1313_RS07080_CDS_1 [CLO1313_RS07080] or CLO1313_RS01785_CDS_1 [CLO1313_RS01785] or CLO1313_RS00705_CDS_1 [CLO1313_RS00705] or CLO1313_RS00915_CDS_1 [CLO1313_RS00915] or CLO1313_RS01780_CDS_1 [CLO1313_RS01780] or CLO1313_RS02010_CDS_1 [CLO1313_RS02010] or CLO1313_RS02120_CDS_1 [CLO1313_RS02120] or CLO1313_RS02200_CDS_1 [CLO1313_RS02200] or CLO1313_RS03545_CDS_1 [CLO1313_RS03545] or CLO1313_RS06605_CDS_1 [CLO1313_RS06605] or CLO1313_RS06630_CDS_1 [CLO1313_RS06630] or CLO1313_RS07895_CDS_1 [CLO1313_RS07895] or CLO1313_RS08015_CDS_1 [CLO1313_RS08015] or CLO1313_RS09035_CDS_1 [CLO1313_RS09035] or CLO1313_RS09190_CDS_1 [CLO1313_RS09190] or CLO1313_RS09635_CDS_1 [CLO1313_RS09635] or CLO1313_RS09905_CDS_1 [CLO1313_RS09905] or CLO1313_RS09925_CDS_1 [CLO1313_RS09925] or CLO1313_RS10065_CDS_1 [CLO1313_RS10065] or CLO1313_RS10750_CDS_1 [CLO1313_RS10750] or CLO1313_RS11010_CDS_1 [CLO1313_RS11010] or CLO1313_RS11085_CDS_1 [CLO1313_RS11085] or CLO1313_RS11345_CDS_1 [CLO1313_RS11345] or CLO1313_RS12460_CDS_1 [CLO1313_RS12460] or CLO1313_RS13020_CDS_1 [CLO1313_RS13020] or CLO1313_RS13665_CDS_1 [CLO1313_RS13665] or CLO1313_RS14110_CDS_1 [CLO1313_RS14110] or CLO1313_RS14190_CDS_1 [CLO1313_RS14190] or CLO1313_RS14195_CDS_1 [CLO1313_RS14195] or CLO1313_RS14250_CDS_1 [CLO1313_RS14250] or CLO1313_RS14345_CDS_1 [CLO1313_RS14345] or CLO1313_RS14960_CDS_1 [CLO1313_RS14960] or Clo1313_0002 or Clo1313_0859 or Clo1313_0994 or Clo1313_1173 or Clo1313_1219 or Clo1313_1334 or Clo1313_1539 or Clo1313_1629 or Clo1313_2742 or Clo1313_2763 or Clo1313_2802 | -
TRNAATPAT: ATP:tRNA adenylyltransferase | ATP_c + 6 H2O_c + trnacc + H plus c -> PPi_c + cpd28600_c | cytosol | 2.7.7.72 | CLO1313_RS04405_CDS_1 [CLO1313_RS04405] or CLO1313_RS07765_CDS_1 [CLO1313_RS07765] | -
GGT: GTP:GTP guanylyltransferase | 2 GTP_c <-> cdiGMP_c + 2 PPi_c | cytosol | 2.7.7.65 | CLO1313_RS04985_CDS_1 [CLO1313_RS04985] or CLO1313_RS14485_CDS_1 [CLO1313_RS14485] or CLO1313_RS07105_CDS_1 [CLO1313_RS07105] or CLO1313_RS12555_CDS_1 [CLO1313_RS12555] or CLO1313_RS06790_CDS_1 [CLO1313_RS06790] or CLO1313_RS09895_CDS_1 [CLO1313_RS09895] or CLO1313_RS10590_CDS_1 [CLO1313_RS10590] or CLO1313_RS10655_CDS_1 [CLO1313_RS10655] | -
H2ASE_syn2: Bidirectional [NiFe] Hydrogenase (Fe-H2)2 | H plus c + NADH_c -> hydrogen gas + NAD_c | cytosol | 1.12.1.3 | (Cthe_0338 and Cthe_0340 and Cthe_0341 and Cthe_0342) or (CLO1313_RS07925_CDS_1 [CLO1313_RS07925] and CLO1313_RS11095_CDS_1 [CLO1313_RS11095] and CLO1313_RS12830_CDS_1 [CLO1313_RS12830] and CLO1313_RS12830_CDS_1 [CLO1313_RS12830] and CLO1313_RS02840_CDS_1 [CLO1313_RS02840]) | -
BIF: Bifurcating Hydrogenase | 2 Reducedferredoxin_c + 3 H plus c + NADH_c -> 2 Oxidizedferredoxin_c + 2 hydrogen gas + NAD_c | cytosol | 1.12.1.4 | CLO1313_RS07925_CDS_1 [CLO1313_RS07925] and CLO1313_RS11095_CDS_1 [CLO1313_RS11095] and CLO1313_RS12830_CDS_1 [CLO1313_RS12830] and CLO1313_RS12830_CDS_1 [CLO1313_RS12830] and CLO1313_RS09060_CDS_1 [CLO1313_RS09060] and CLO1313_RS09065_CDS_1 [CLO1313_RS09065] and CLO1313_RS09070_CDS_1 [CLO1313_RS09070] | -
GDAGS2: Glucosyl DAG synthesis | 0.001 1 2 Diacyl sn glycerol c + 3 UDP glucose c <-> 6 H plus c + 0.001 triglucosyl-1,2 diacylglycerol + 3 UDP_c | cytosol | - | - | -
NA_biomass: C. therm biomass objective function for cellulose grown cultures, neucleic acid synthesis | 0.0269389 dATP_c + 0.0160814 dCTP_c + 0.0141142 dGTP_c + 0.0277426 TTP_c + 0.0422611 CTP_c + 0.0371285 GTP_c + 0.0658497 UTP_c + 0.23861 H2O_c + 0.299626 ATP_c -> 0.26339 AMP_c + 0.502 H plus c + 0.502 PPi_c + biomass sub-pseudometabolite, neucleic acid component | cytosol | - | CLO1313_RS07070_CDS_1 [CLO1313_RS07070] or CLO1313_RS14510_CDS_1 [CLO1313_RS14510] or CLO1313_RS03210_CDS_1 [CLO1313_RS03210] or CLO1313_RS09150_CDS_1 [CLO1313_RS09150] or CLO1313_RS09045_CDS_1 [CLO1313_RS09045] or CLO1313_RS02665_CDS_1 [CLO1313_RS02665] or CLO1313_RS11155_CDS_1 [CLO1313_RS11155] or CLO1313_RS09915_CDS_1 [CLO1313_RS09915] or CLO1313_RS11090_CDS_1 [CLO1313_RS11090] or CLO1313_RS08010_CDS_1 [CLO1313_RS08010] or CLO1313_RS15440_CDS_1 [CLO1313_RS15440] or CLO1313_RS08090_CDS_1 [CLO1313_RS08090] or CLO1313_RS07205_CDS_1 [CLO1313_RS07205] or CLO1313_RS04370_CDS_1 [CLO1313_RS04370] or CLO1313_RS13955_CDS_1 [CLO1313_RS13955] or CLO1313_RS07470_CDS_1 [CLO1313_RS07470] or CLO1313_RS02020_CDS_1 [CLO1313_RS02020] or CLO1313_RS07515_CDS_1 [CLO1313_RS07515] or CLO1313_RS03220_CDS_1 [CLO1313_RS03220] or CLO1313_RS09910_CDS_1 [CLO1313_RS09910] or CLO1313_RS02025_CDS_1 [CLO1313_RS02025] or CLO1313_RS08560_CDS_1 [CLO1313_RS08560] or CLO1313_RS08595_CDS_1 [CLO1313_RS08595] or CLO1313_RS09145_CDS_1 [CLO1313_RS09145] or CLO1313_RS10235_CDS_1 [CLO1313_RS10235] or CLO1313_RS12825_CDS_1 [CLO1313_RS12825] or CLO1313_RS09890_CDS_1 [CLO1313_RS09890] or CLO1313_RS04360_CDS_1 [CLO1313_RS04360] or CLO1313_RS13380_CDS_1 [CLO1313_RS13380] or CLO1313_RS09185_CDS_1 [CLO1313_RS09185] or CLO1313_RS02085_CDS_1 [CLO1313_RS02085] or CLO1313_RS08380_CDS_1 [CLO1313_RS08380] or CLO1313_RS08095_CDS_1 [CLO1313_RS08095] or CLO1313_RS07080_CDS_1 [CLO1313_RS07080] or CLO1313_RS01785_CDS_1 [CLO1313_RS01785] or CLO1313_RS00705_CDS_1 [CLO1313_RS00705] or CLO1313_RS00915_CDS_1 [CLO1313_RS00915] or CLO1313_RS01780_CDS_1 [CLO1313_RS01780] or CLO1313_RS02010_CDS_1 [CLO1313_RS02010] or CLO1313_RS02120_CDS_1 [CLO1313_RS02120] or CLO1313_RS02200_CDS_1 [CLO1313_RS02200] or CLO1313_RS03545_CDS_1 [CLO1313_RS03545] or CLO1313_RS06605_CDS_1 [CLO1313_RS06605] or CLO1313_RS06630_CDS_1 [CLO1313_RS06630] or CLO1313_RS07895_CDS_1 [CLO1313_RS07895] or CLO1313_RS08015_CDS_1 [CLO1313_RS08015] or CLO1313_RS09035_CDS_1 [CLO1313_RS09035] or CLO1313_RS09190_CDS_1 [CLO1313_RS09190] or CLO1313_RS09635_CDS_1 [CLO1313_RS09635] or CLO1313_RS09905_CDS_1 [CLO1313_RS09905] or CLO1313_RS09925_CDS_1 [CLO1313_RS09925] or CLO1313_RS10065_CDS_1 [CLO1313_RS10065] or CLO1313_RS10750_CDS_1 [CLO1313_RS10750] or CLO1313_RS11010_CDS_1 [CLO1313_RS11010] or CLO1313_RS11085_CDS_1 [CLO1313_RS11085] or CLO1313_RS11345_CDS_1 [CLO1313_RS11345] or CLO1313_RS12460_CDS_1 [CLO1313_RS12460] or CLO1313_RS13020_CDS_1 [CLO1313_RS13020] or CLO1313_RS13665_CDS_1 [CLO1313_RS13665] or CLO1313_RS14110_CDS_1 [CLO1313_RS14110] or CLO1313_RS14190_CDS_1 [CLO1313_RS14190] or CLO1313_RS14195_CDS_1 [CLO1313_RS14195] or CLO1313_RS14250_CDS_1 [CLO1313_RS14250] or CLO1313_RS14345_CDS_1 [CLO1313_RS14345] or CLO1313_RS14960_CDS_1 [CLO1313_RS14960] | -
AMUAAH: N-Acetylmuramoyl-Ala amidohydrolase | N Acetylmuramoyl Ala c + H2O_c -> N Acetylmuramate c + L Alanine c | cytosol | 3.5.1.28 | CLO1313_RS12060_CDS_1 [CLO1313_RS12060] or CLO1313_RS05990_CDS_1 [CLO1313_RS05990] or CLO1313_RS12550_CDS_1 [CLO1313_RS12550] or CLO1313_RS06095_CDS_1 [CLO1313_RS06095] or CLO1313_RS10375_CDS_1 [CLO1313_RS10375] or CLO1313_RS13325_CDS_1 [CLO1313_RS13325] or CLO1313_RS00245_CDS_1 [CLO1313_RS00245] | -
R05602: rxn03881 | 6 Hydroxycyclohex 1 enecarbonyl CoA c + H2O_c <-> 2,6-Dihydroxycyclohexane-1-carboxyl-CoA | cytosol | 4.2.1.- | CLO1313_RS15230_CDS_1 [CLO1313_RS15230] or CLO1313_RS01215_CDS_1 [CLO1313_RS01215] or CLO1313_RS14765_CDS_1 [CLO1313_RS14765] | -
PGLP: Phosphatidylglycerophosphatase | H2O_c + 0.001 cpd11454_c -> H plus c + 0.001 Phosphatidylglycerol_c + Phosphate_c | cytosol | 3.1.3.27 | - | -
PGLS: Phosphatidylglycerol Synthesis | ATP_c + L Lysine c + 0.001 Phosphatidylglycerol_c -> AMP_c + 0.001 3-O-L-Lysyl-1-O-phosphatidylglycerol + 2 H plus c + PPi_c | cytosol | - | - | -
ALLAS: Alanyl-lipoteichoic acid synthesis | 24 D Alanine c + 24 ATP_c + 24 CDPglycerol_c + 0.001 diglucosyl-1,2 diacylglycerol + 24 H2O_c -> 0.001 d-alanine substituted lipoteichoic acid + 24 AMP_c + 24 CMP_c + 24 H plus c + 24 PPi_c | cytosol | - | CLO1313_RS10430_CDS_1 [CLO1313_RS10430] or CLO1313_RS10995_CDS_1 [CLO1313_RS10995] | -
ATAS: Alanyl Teichoic Acid Synthesis | 45 D Alanine c + 45 ATP_c + 45 CDPglycerol_c + 45 H2O_c + UDP N acetylglucosamine c + UDP N acetyl D mannosamine c -> Alanyl-glycerol teichoic acid + 45 AMP_c + 45 CMP_c + 90 H plus c + 45 PPi_c + UDP_c + UMP_c | cytosol | - | Cthe_0062 or Cthe_0174 | -
GLUTAS: Glucosyl Teichoic Acid Synthesis | 45 CDPglycerol_c + H2O_c + UDP N acetylglucosamine c + UDP N acetyl D mannosamine c + 45 UDP glucose c -> 45 CMP_c + glycerol teichoic acid unlinked glucose substituted + 91 H plus c + 46 UDP_c + UMP_c | cytosol | - | Cthe_0062 or Cthe_0174 | -
MTAS: Minor Teichoic Acid Synthesis | 30 H2O_c + 30 UDP N acetyl D galactosamine c + 30 UDP glucose c -> 60 H plus c + minor teichoic acid (tcam, acetylgalactosamine glucose phosphate) + 30 UDP_c + 30 UMP_c | cytosol | - | Cthe_0062 or Cthe_0174 | -
GALAS: Glucosamino-lipoteichoic acid synthesis | 24 CDPglycerol_c + 0.001 diglucosyl-1,2 diacylglycerol + 24 UDP N acetylglucosamine c -> 0.001 n-acetyl-d-glucosamine substituted lipoteichoic acid + 24 CMP_c + 72 H plus c + 24 UDP_c | cytosol | - | CLO1313_RS10430_CDS_1 [CLO1313_RS10430] or CLO1313_RS10995_CDS_1 [CLO1313_RS10995] | -
LAS: Lipoteichoic acid synthesis | 24 CDPglycerol_c + 0.001 diglucosyl-1,2 diacylglycerol -> 24 CMP_c + 24 H plus c + 0.001 unsubstituted lipoteichoic acid | cytosol | - | CLO1313_RS10430_CDS_1 [CLO1313_RS10430] or CLO1313_RS10995_CDS_1 [CLO1313_RS10995] | -
CDGS: CDP-Diacylglycerol Synthase | CTP_c + 0.001 cpd11422_c -> 0.001 cpd11427_c + PPi_c | cytosol | 2.7.7.41 | Cthe_1000 | -
PGK2: GTP dependent Phosphoglycerate kinase | 1 3 Bisphospho D glycerate c + GDP_c -> 3 Phosphoglycerate c + GTP_c | cytosol | 2.7.2.10 | CLO1313_RS10610_CDS_1 [CLO1313_RS10610] | -
PDGS: Peptidoglycan synthesis | Undecaprenyl diphospho N acetylmuramoyl N acetylglucosamine L ala D glu meso 2 6 diaminopimeloyl D ala D ala c -> peptidoglycan + Bactoprenyl diphosphate c | cytosol | - | - | -
glyco_biomass: C. therm biomass objective function for cellulose grown cultures, glycogen component | 0.102616 peptidoglycan -> biomass sub-pseudometabolite, glycogen component | cytosol | - | CLO1313_RS07070_CDS_1 [CLO1313_RS07070] or CLO1313_RS14510_CDS_1 [CLO1313_RS14510] or CLO1313_RS03210_CDS_1 [CLO1313_RS03210] or CLO1313_RS09150_CDS_1 [CLO1313_RS09150] or CLO1313_RS09045_CDS_1 [CLO1313_RS09045] or CLO1313_RS02665_CDS_1 [CLO1313_RS02665] or CLO1313_RS11155_CDS_1 [CLO1313_RS11155] or CLO1313_RS09915_CDS_1 [CLO1313_RS09915] or CLO1313_RS11090_CDS_1 [CLO1313_RS11090] or CLO1313_RS08010_CDS_1 [CLO1313_RS08010] or CLO1313_RS15440_CDS_1 [CLO1313_RS15440] or CLO1313_RS08090_CDS_1 [CLO1313_RS08090] or CLO1313_RS07205_CDS_1 [CLO1313_RS07205] or CLO1313_RS04370_CDS_1 [CLO1313_RS04370] or CLO1313_RS13955_CDS_1 [CLO1313_RS13955] or CLO1313_RS07470_CDS_1 [CLO1313_RS07470] or CLO1313_RS02020_CDS_1 [CLO1313_RS02020] or CLO1313_RS07515_CDS_1 [CLO1313_RS07515] or CLO1313_RS03220_CDS_1 [CLO1313_RS03220] or CLO1313_RS09910_CDS_1 [CLO1313_RS09910] or CLO1313_RS02025_CDS_1 [CLO1313_RS02025] or CLO1313_RS08560_CDS_1 [CLO1313_RS08560] or CLO1313_RS08595_CDS_1 [CLO1313_RS08595] or CLO1313_RS09145_CDS_1 [CLO1313_RS09145] or CLO1313_RS10235_CDS_1 [CLO1313_RS10235] or CLO1313_RS12825_CDS_1 [CLO1313_RS12825] or CLO1313_RS09890_CDS_1 [CLO1313_RS09890] or CLO1313_RS04360_CDS_1 [CLO1313_RS04360] or CLO1313_RS13380_CDS_1 [CLO1313_RS13380] or CLO1313_RS09185_CDS_1 [CLO1313_RS09185] or CLO1313_RS02085_CDS_1 [CLO1313_RS02085] or CLO1313_RS08380_CDS_1 [CLO1313_RS08380] or CLO1313_RS08095_CDS_1 [CLO1313_RS08095] or CLO1313_RS07080_CDS_1 [CLO1313_RS07080] or CLO1313_RS01785_CDS_1 [CLO1313_RS01785] or CLO1313_RS00705_CDS_1 [CLO1313_RS00705] or CLO1313_RS00915_CDS_1 [CLO1313_RS00915] or CLO1313_RS01780_CDS_1 [CLO1313_RS01780] or CLO1313_RS02010_CDS_1 [CLO1313_RS02010] or CLO1313_RS02120_CDS_1 [CLO1313_RS02120] or CLO1313_RS02200_CDS_1 [CLO1313_RS02200] or CLO1313_RS03545_CDS_1 [CLO1313_RS03545] or CLO1313_RS06605_CDS_1 [CLO1313_RS06605] or CLO1313_RS06630_CDS_1 [CLO1313_RS06630] or CLO1313_RS07895_CDS_1 [CLO1313_RS07895] or CLO1313_RS08015_CDS_1 [CLO1313_RS08015] or CLO1313_RS09035_CDS_1 [CLO1313_RS09035] or CLO1313_RS09190_CDS_1 [CLO1313_RS09190] or CLO1313_RS09635_CDS_1 [CLO1313_RS09635] or CLO1313_RS09905_CDS_1 [CLO1313_RS09905] or CLO1313_RS09925_CDS_1 [CLO1313_RS09925] or CLO1313_RS10065_CDS_1 [CLO1313_RS10065] or CLO1313_RS10750_CDS_1 [CLO1313_RS10750] or CLO1313_RS11010_CDS_1 [CLO1313_RS11010] or CLO1313_RS11085_CDS_1 [CLO1313_RS11085] or CLO1313_RS11345_CDS_1 [CLO1313_RS11345] or CLO1313_RS12460_CDS_1 [CLO1313_RS12460] or CLO1313_RS13020_CDS_1 [CLO1313_RS13020] or CLO1313_RS13665_CDS_1 [CLO1313_RS13665] or CLO1313_RS14110_CDS_1 [CLO1313_RS14110] or CLO1313_RS14190_CDS_1 [CLO1313_RS14190] or CLO1313_RS14195_CDS_1 [CLO1313_RS14195] or CLO1313_RS14250_CDS_1 [CLO1313_RS14250] or CLO1313_RS14345_CDS_1 [CLO1313_RS14345] or CLO1313_RS14960_CDS_1 [CLO1313_RS14960] | -
GLYTAS: Glycerol Teichoic Acid Synthesis | 45 CDPglycerol_c + UDP N acetylglucosamine c + UDP N acetyl D mannosamine c -> 45 CMP_c + glycerol teichoic acid unlinked unsubstituted + 46 H plus c + UDP_c + UMP_c | cytosol | - | Cthe_0062 or Cthe_0174 | -

Genes: CLO1313_RS07070_CDS_1, CLO1313_RS14510_CDS_1, CLO1313_RS03210_CDS_1, CLO1313_RS09150_CDS_1, CLO1313_RS09045_CDS_1, CLO1313_RS02665_CDS_1, CLO1313_RS11155_CDS_1, CLO1313_RS09915_CDS_1, CLO1313_RS11090_CDS_1, CLO1313_RS08010_CDS_1, CLO1313_RS15440_CDS_1, CLO1313_RS08090_CDS_1, CLO1313_RS07205_CDS_1, CLO1313_RS04370_CDS_1, CLO1313_RS13955_CDS_1, CLO1313_RS07470_CDS_1, CLO1313_RS02020_CDS_1, CLO1313_RS07515_CDS_1, CLO1313_RS03220_CDS_1, CLO1313_RS09910_CDS_1, CLO1313_RS02025_CDS_1, CLO1313_RS08560_CDS_1, CLO1313_RS08595_CDS_1, CLO1313_RS09145_CDS_1, CLO1313_RS10235_CDS_1, CLO1313_RS12825_CDS_1, CLO1313_RS09890_CDS_1, CLO1313_RS04360_CDS_1, CLO1313_RS13380_CDS_1, CLO1313_RS09185_CDS_1, CLO1313_RS02085_CDS_1, CLO1313_RS08380_CDS_1, CLO1313_RS08095_CDS_1, CLO1313_RS07080_CDS_1, CLO1313_RS01785_CDS_1, CLO1313_RS00705_CDS_1, CLO1313_RS00915_CDS_1, CLO1313_RS01780_CDS_1, CLO1313_RS02010_CDS_1, CLO1313_RS02120_CDS_1, CLO1313_RS02200_CDS_1, CLO1313_RS03545_CDS_1, CLO1313_RS06605_CDS_1, CLO1313_RS06630_CDS_1, CLO1313_RS07895_CDS_1, CLO1313_RS08015_CDS_1, CLO1313_RS09035_CDS_1, CLO1313_RS09190_CDS_1, CLO1313_RS09635_CDS_1, CLO1313_RS09905_CDS_1, CLO1313_RS09925_CDS_1, CLO1313_RS10065_CDS_1, CLO1313_RS10750_CDS_1, CLO1313_RS11010_CDS_1, CLO1313_RS11085_CDS_1, CLO1313_RS11345_CDS_1, CLO1313_RS12460_CDS_1, CLO1313_RS13020_CDS_1, CLO1313_RS13665_CDS_1, CLO1313_RS14110_CDS_1, CLO1313_RS14190_CDS_1, CLO1313_RS14195_CDS_1, CLO1313_RS14250_CDS_1, CLO1313_RS14345_CDS_1, CLO1313_RS14960_CDS_1, Clo1313_0002, Clo1313_0859, Clo1313_0994, Clo1313_1173, Clo1313_1219, Clo1313_1334, Clo1313_1539, Clo1313_1629, Clo1313_2742, Clo1313_2763, Clo1313_2802, Cthe_1261, Cthe_0347, CLO1313_RS00530_CDS_1, CLO1313_RS00535_CDS_1, CLO1313_RS01575_CDS_1, CLO1313_RS10635_CDS_1, CLO1313_RS10090_CDS_1, CLO1313_RS03505_CDS_1, CLO1313_RS13085_CDS_1, CLO1313_RS12060_CDS_1, CLO1313_RS05990_CDS_1, CLO1313_RS12550_CDS_1, CLO1313_RS06095_CDS_1, CLO1313_RS10375_CDS_1, CLO1313_RS13325_CDS_1, CLO1313_RS00245_CDS_1, CLO1313_RS15230_CDS_1, CLO1313_RS01215_CDS_1, CLO1313_RS14765_CDS_1, CLO1313_RS04985_CDS_1, CLO1313_RS14485_CDS_1, CLO1313_RS07105_CDS_1, CLO1313_RS12555_CDS_1, CLO1313_RS06790_CDS_1, CLO1313_RS09895_CDS_1, CLO1313_RS10590_CDS_1, CLO1313_RS10655_CDS_1, CLO1313_RS04405_CDS_1, CLO1313_RS07765_CDS_1, Cthe_0338, Cthe_0340, Cthe_0341, Cthe_0342, CLO1313_RS07925_CDS_1, CLO1313_RS11095_CDS_1, CLO1313_RS12830_CDS_1, CLO1313_RS02840_CDS_1, CLO1313_RS09060_CDS_1, CLO1313_RS09065_CDS_1, CLO1313_RS09070_CDS_1, CLO1313_RS10610_CDS_1, Cthe_1367, Cthe_2654, Cthe_1000, CLO1313_RS10430_CDS_1, CLO1313_RS10995_CDS_1, Cthe_0062, Cthe_0174